PlantCoreMetabolism v1.3.0 (cropsinsilico/tissue-specific-FBA-models): 5-aminoimidazole ribonucleotide biosynthesis II
Organism: an organism or community that the file does not name
4 reactions.

reaction | equation | compartment | EC | gene rule | PMID
PRPPAMIDOTRANS_RXN_p: PRPPAMIDOTRANS-RXN:Amidophosphoribosyltransferase | 0.8 PRPP + 0.2 aPRPP + L-Glutamine + H2O → 2.15 H+ + L-Glutamate + 0.5 5-P-BETA-D-RIBOSYL-AMINE + 0.55 PPi + 0.5 5-P-BETA-D-RIBOSYL-AMINE + 0.45 bPPI | plastid | 2.4.2.14 | - | -
GLYRIBONUCSYN_RXN_p: GLYRIBONUCSYN-RXN:Phosphoribosylamine--glycine ligase | 0.18 H+ + 0.9 ATP + 0.1 aATP + 0.5 5-P-BETA-D-RIBOSYL-AMINE + 0.5 5-P-BETA-D-RIBOSYL-AMINE + Glycine → 0.42 5-PHOSPHO-RIBOSYL-GLYCINEAMIDE + 0.2 aADP + 0.8 ADP + 0.58 5-PHOSPHO-RIBOSYL-GLYCINEAMIDE + Pi | plastid | 6.3.4.13 | - | -
FGAMSYN_RXN_p: FGAMSYN-RXN:phosphoribosylformylglycinamidine synthetase | 0.1 aATP + H2O + 0.9 ATP + 5-P-RIBOSYL-N-FORMYLGLYCINEAMIDE + L-Glutamine → 0.8 ADP + 1.7 H+ + Pi + L-Glutamate + 0.2 aADP + 0.2 5-PHOSPHORIBOSYL-N-FORMYLGLYCINEAMIDINE + 0.8 5-PHOSPHORIBOSYL-N-FORMYLGLYCINEAMIDINE | plastid | 6.3.5.3 | - | -
AIRS_RXN_p: AIRS-RXN:NIL | 0.1 aATP + 0.8 5-PHOSPHORIBOSYL-N-FORMYLGLYCINEAMIDINE + 0.9 ATP + 0.2 5-PHOSPHORIBOSYL-N-FORMYLGLYCINEAMIDINE → 0.8 ADP + 0.64 H+ + 0.54 5-PHOSPHORIBOSYL-5-AMINOIMIDAZOLE + 0.2 aADP + 0.46 5-PHOSPHORIBOSYL-5-AMINOIMIDAZOLE + Pi | plastid | 6.3.3.1 | - | -